Folate metabolism in Enterococcus faecium 9830565 4
Subsystem of AGORA2 Enterococcus faecium 9830565 4, a genome-scale metabolic model of Enterococcus faecium 9830565 4, version 2.01. It holds 11 reactions and 12 genes.

1. Meso-diaminopimelate D-dehydrogenase, EC 1.4.1.16
   meso-2,6-Diaminoheptanedioate + H2O + NADP+ <-> H+ + L-2-Amino-6-oxopimelate + NADPH + Ammonium  (cytosol)
   Genes: 1157437.3.1202.peg
   MetaNetX MNXR93769

2. dihydrofolate synthase, EC 6.3.2.12
   ATP + Dihydropteroate + L-glutamate -> ADP + 7,8-Dihydrofolate + H+ + phosphate  (cytosol)
   Genes: 1157437.3.946_11_19.peg
   MetaNetX MNXR32670

3. dihydrofolate reductase, EC 1.5.1.3
   7,8-Dihydrofolate + NADP+ <-> Folate + NADPH  (cytosol)
   Genes: SGS_RS15690 or SGS_RS11535 or SGS_RS14355
   MetaNetX MNXR2269

4. Dihydrofolate Reductase, EC 1.5.1.3
   7,8-Dihydrofolate + H+ + NADPH <-> NADP+ + 5,6,7,8-Tetrahydrofolate  (cytosol)
   Genes: 1157437.3.1692_12.peg or 1157437.3.2302_12.peg or 1157437.3.2568_12.peg
   Rhea 15012; KEGG R00939; MetaNetX MNXR97401

5. TetrahydrofolateL-glutamate gamma-ligase (ADP-forming), EC 6.3.2.17
   ATP + L-glutamate + 5,6,7,8-Tetrahydrofolate -> ADP + H+ + phosphate + Tetrahydrofolyl-[Glu](2)  (cytosol)
   Genes: 1157437.3.946_11_19.peg
   MetaNetX MNXR82872

6. Formate-Tetrahydrofolate Ligase, EC 6.3.2.17
   ATP + Formate + 5,6,7,8-Tetrahydrofolate -> 10-Formyltetrahydrofolate + ADP + phosphate  (cytosol)
   Genes: SGS_RS13295
   MetaNetX MNXR2319

7. Folylpolyglutamate Synthetase (10Fthf), EC 6.3.2.17
   10-Formyltetrahydrofolate + ATP + 4 L-glutamate -> 10-formyltetrahydrofolate-[Glu](5) + ADP + 3 H2O + H+ + phosphate  (cytosol)
   Genes: SGS_RS07890 and SGS_RS07890
   MetaNetX MNXR81305

8. Methenyltetrahydrofolate Cyclohydrolase, EC 3.5.4.9
   H2O + 5,10-Methenyltetrahydrofolate <-> 10-Formyltetrahydrofolate + H+  (cytosol)
   Genes: SGS_RS13295 or (SGS_RS08310 and SGS_RS08310)
   Rhea 23703; KEGG R01655; MetaNetX MNXR101748

9. 5-Formethyltetrahydrofolate Cyclo-Ligase, EC 6.3.3.2
   5-formyltetrahydrofolate(2-) + ATP -> ADP + 5,10-Methenyltetrahydrofolate + phosphate  (cytosol)
   Genes: SGS_RS11560
   Rhea 10491; KEGG R02301; MetaNetX MNXR99668

10. Methylenetetrahydrofolate Dehydrogenase (NADP), EC 1.5.1.5
   5,10-Methylenetetrahydrofolate + NADP+ <-> 5,10-Methenyltetrahydrofolate + NADPH  (cytosol)
   Genes: SGS_RS08310 and SGS_RS08310
   Rhea 22815; KEGG R01220; MetaNetX MNXR101749

11. methylenetetrahydrofolate reductase NADPH2, EC 1.5.1.20
   5-Methyltetrahydrofolate + NADP+ <-> 2 H+ + 5,10-Methylenetetrahydrofolate + NADPH  (cytosol)
   MetaNetX MNXR3645

Genes: 1157437.3.1202.peg, SGS_RS15690, SGS_RS11535, SGS_RS14355, 1157437.3.1692_12.peg, 1157437.3.2302_12.peg, 1157437.3.2568_12.peg, 1157437.3.946_11_19.peg, SGS_RS07890, SGS_RS11560, SGS_RS13295, SGS_RS08310